A KEGG organism pathway
Organism: Helicobacter pylori oki673 (Prokaryotes > Bacteria > Campylobacterota > Helicobacter)
Projected from a reference pathway through KEGG orthologs, so not all of it need apply to this organism.
Only part of this genome's gene assignments is listed here.

[Reactions]
  Glutathione => Cys-Gly + L-Glutamate. Glutathione + H2O <=> Cys-Gly + L-Glutamate (R00494, EC 3.4.19.13). Catalysed by gamma-glutamyltranspeptidase / glutathione hydrolase: HPOKI673_05555.
  Cys-Gly => Glycine + L-Cysteine. Cys-Gly + H2O <=> L-Cysteine + Glycine (R00899, EC 3.4.11.1). Catalysed by leucyl aminopeptidase: HPOKI673_02900.
  Glutathione + L-Amino acid => (5-L-Glutamyl)-L-amino acid + Cys-Gly. Glutathione + L-Amino acid <=> Cys-Gly + (5-L-Glutamyl)-L-amino acid (R01262, EC 2.3.2.2). Catalysed by gamma-glutamyltranspeptidase / glutathione hydrolase: HPOKI673_05555.
  R-S-Glutathione => R-S-Cysteinylglycine + L-Glutamate. R-S-Glutathione + H2O <=> R-S-Cysteinylglycine + L-Glutamate (R03916, EC 2.3.2.2). Catalysed by gamma-glutamyltranspeptidase / glutathione hydrolase: HPOKI673_05555.
  R-S-Cysteinylglycine => S-Substituted L-cysteine + Glycine. R-S-Cysteinylglycine + H2O <=> S-Substituted L-cysteine + Glycine (R04951, EC 3.4.11.1). Catalysed by leucyl aminopeptidase: HPOKI673_02900.
  NADP+ => NADPH. Isocitrate + NADP+ <=> 2-Oxoglutarate + CO2 + NADPH + H+ (R00267, EC 1.1.1.42). Catalysed by isocitrate dehydrogenase: HPOKI673_07885.
  NADP+ => NADPH. beta-D-Glucose 6-phosphate + NADP+ <=> D-Glucono-1,5-lactone 6-phosphate + NADPH + H+ (R02736, EC 1.1.1.363, 1.1.1.49). Catalysed by glucose-6-phosphate 1-dehydrogenase: HPOKI673_05465.
  Putrescine => Spermidine. S-Adenosylmethioninamine + Putrescine <=> 5'-Methylthioadenosine + Spermidine (R01920, EC 2.5.1.16). Catalysed by spermidine synthase: speE (HPOKI673_04240).
  Cadaverine => Aminopropylcadaverine. S-Adenosylmethioninamine + Cadaverine <=> 5'-Methylthioadenosine + Aminopropylcadaverine (R08359, EC 2.5.1.16). Catalysed by spermidine synthase: speE.

The pathway described above: Glutathione metabolism - Helicobacter pylori oki673
KEGG pathway hpyg00480
Class: Metabolism > Metabolism of other amino acids
